# Valine, leucine and isoleucine biosynthesis - Candidatus Portiera aleyrodidarum AD-CAI
KEGG pathway plc00290
Organism: Candidatus Portiera aleyrodidarum AD-CAI (Prokaryotes > Bacteria > other Gammaproteobacteria > Portiera)
Projected from a reference pathway through KEGG orthologs, so not all of it need apply to this organism.
Class: Metabolism > Amino acid metabolism

[Leucine biosynthesis, 2-oxoisovalerate => 2-oxoisocaproate (module M00432, complete in this genome)]
(1) 3-Methyl-2-oxobutanoic acid + Acetyl-CoA => alpha-Isopropylmalate. alpha-Isopropylmalate + CoA <=> Acetyl-CoA + 3-Methyl-2-oxobutanoic acid + H2O (R01213, EC 2.3.3.13). Catalysed by 2-isopropylmalate synthase: leuA (PAD_042).
(2) alpha-Isopropylmalate <=> (2R,3S)-3-Isopropylmalate. alpha-Isopropylmalate <=> 2-Isopropylmaleate + H2O (R03968, EC 4.2.1.33). Catalysed by 3-isopropylmalate/(R)-2-methylmalate dehydratase large subunit: leuC (PAD_045); 3-isopropylmalate/(R)-2-methylmalate dehydratase small subunit: leuD (PAD_046). Then: (2R,3S)-3-Isopropylmalate <=> 2-Isopropylmaleate + H2O (R04001, EC 4.2.1.33). Catalysed by 3-isopropylmalate/(R)-2-methylmalate dehydratase large subunit: leuC; 3-isopropylmalate/(R)-2-methylmalate dehydratase small subunit: leuD.
(3) (2R,3S)-3-Isopropylmalate => 4-Methyl-2-oxopentanoate. (2R,3S)-3-Isopropylmalate + NAD+ <=> (2S)-2-Isopropyl-3-oxosuccinate + NADH + H+ (R04426, EC 1.1.1.85). Catalysed by 3-isopropylmalate dehydrogenase: leuB (PAD_047). Then: 4-Methyl-2-oxopentanoate + CO2 <=> (2S)-2-Isopropyl-3-oxosuccinate (R01652). Non-enzymatic.

[Valine/isoleucine biosynthesis, pyruvate => valine / 2-oxobutanoate => isoleucine (module M00019, partly present)]
(1) Pyruvate => (S)-2-Acetolactate. (S)-2-Acetolactate + CO2 <=> 2 Pyruvate (R00226, EC 2.2.1.6). Catalysed by acetolactate synthase I/II/III large subunit: ilvI (PAD_101); acetolactate synthase I/III small subunit: ilvH (PAD_100).
(2) (S)-2-Acetolactate <=> 3-Hydroxy-3-methyl-2-oxobutanoic acid (R05071, EC 1.1.1.86). Catalysed by ketol-acid reductoisomerase: ilvC (PAD_099).
(3) 3-Hydroxy-3-methyl-2-oxobutanoic acid <=> (R)-2,3-Dihydroxy-3-methylbutanoate. (R)-2,3-Dihydroxy-3-methylbutanoate + NADP+ <=> 3-Hydroxy-3-methyl-2-oxobutanoic acid + NADPH + H+ (R04440, EC 1.1.1.86). Catalysed by ketol-acid reductoisomerase: ilvC.
Alternative to steps 2-3: (S)-2-Acetolactate => (R)-2,3-Dihydroxy-3-methylbutanoate. (R)-2,3-Dihydroxy-3-methylbutanoate + NADP+ <=> (S)-2-Acetolactate + NADPH + H+ (R04439, EC 1.1.1.86). Catalysed by ketol-acid reductoisomerase: ilvC.
(4) (R)-2,3-Dihydroxy-3-methylbutanoate => 3-Methyl-2-oxobutanoic acid. (R)-2,3-Dihydroxy-3-methylbutanoate <=> 3-Methyl-2-oxobutanoic acid + H2O (R04441, EC 4.2.1.9). Catalysed by dihydroxy-acid dehydratase: ilvD (PAD_192).
(5) 3-Methyl-2-oxobutanoic acid => L-Valine. Reaction R01214. No gene is listed for this step.
(6) New starting compound: 2-Oxobutanoate => (S)-2-Aceto-2-hydroxybutanoate. Pyruvate + 2-Oxobutanoate <=> (S)-2-Aceto-2-hydroxybutanoate + CO2 (R08648, EC 2.2.1.6). Catalysed by acetolactate synthase I/II/III large subunit: ilvI; acetolactate synthase I/III small subunit: ilvH.
(7) (S)-2-Aceto-2-hydroxybutanoate <=> (R)-3-Hydroxy-3-methyl-2-oxopentanoate (R05069, EC 1.1.1.86). Catalysed by ketol-acid reductoisomerase: ilvC.
(8) (R)-3-Hydroxy-3-methyl-2-oxopentanoate <=> (R)-2,3-Dihydroxy-3-methylpentanoate. (R)-2,3-Dihydroxy-3-methylpentanoate + NADP+ <=> (R)-3-Hydroxy-3-methyl-2-oxopentanoate + NADPH + H+ (R05068, EC 1.1.1.86). Catalysed by ketol-acid reductoisomerase: ilvC.
(9) (R)-2,3-Dihydroxy-3-methylpentanoate => (S)-3-Methyl-2-oxopentanoic acid. (R)-2,3-Dihydroxy-3-methylpentanoate <=> (S)-3-Methyl-2-oxopentanoic acid + H2O (R05070, EC 4.2.1.9). Catalysed by dihydroxy-acid dehydratase: ilvD.
(10) (S)-3-Methyl-2-oxopentanoic acid => L-Isoleucine. Reaction R02199. No gene is listed for this step.

[Isoleucine biosynthesis, pyruvate => 2-oxobutanoate (module M00535, partly present)]
(1) Pyruvate => (R)-2-Methylmalate. Reaction R07399. No gene is listed for this step.
(2) (R)-2-Methylmalate => 2-Methylmaleate. (R)-2-Methylmalate <=> 2-Methylmaleate + H2O (R03896, EC 4.2.1.35). Catalysed by 3-isopropylmalate/(R)-2-methylmalate dehydratase large subunit: leuC; 3-isopropylmalate/(R)-2-methylmalate dehydratase small subunit: leuD.
(3) 2-Methylmaleate => D-erythro-3-Methylmalate. 2-Methylmaleate + H2O <=> D-erythro-3-Methylmalate (R03898, EC 4.2.1.35). Catalysed by 3-isopropylmalate/(R)-2-methylmalate dehydratase large subunit: leuC; 3-isopropylmalate/(R)-2-methylmalate dehydratase small subunit: leuD.
(4) D-erythro-3-Methylmalate => 2-Oxobutanoate. 2-Oxobutanoate + CO2 + NADH + H+ <=> D-erythro-3-Methylmalate + NAD+ (R00994, EC 1.1.1.85). Catalysed by 3-isopropylmalate dehydrogenase: leuB.

[Further reactions]
L-Threonine => 2-Oxobutanoate. L-Threonine <=> 2-Oxobutanoate + Ammonia (R00996, EC 4.3.1.19). Catalysed by threonine dehydratase: ilvA (PAD_286).

[Modules complete in this genome]
Leucine biosynthesis, 2-oxoisovalerate => 2-oxoisocaproate (M00432)
